One subsystem of S68_minglc_871_04-11-2021 (andreas-wagner-uzh/community-assembly-2022), a genome-scale metabolic model of an organism or community that the file does not name: 11 reactions.
The model file names no subsystems; reactions are grouped by the subsystem or pathway that their identifiers have in BiGG, VMH, KEGG or MetaCyc, so a group may be only a fragment of its pathway.

- NADH + O2 + H+ + 1-Methylxanthine => H2O + NAD + Formaldehyde + xan in the cytosol. rxn07759, no gene assigned.
- NADH + O2 + H+ + Theobromine => H2O + NAD + Formaldehyde + 7-Methylxanthine in the cytosol. rxn07751, no gene assigned.
- NADH + O2 + H+ + Caffeine => H2O + NAD + Formaldehyde + Theophylline in the cytosol. rxn07761, no gene assigned.
- NADH + O2 + H+ + Theophylline => H2O + NAD + Formaldehyde + 3-Methylxanthine in the cytosol. rxn07763, no gene assigned.
- NADH + O2 + H+ + 3-Methylxanthine => H2O + NAD + Formaldehyde + xan in the cytosol. rxn07757, no gene assigned.
- NADH + O2 + H+ + Caffeine => H2O + NAD + Formaldehyde + Paraxanthine in the cytosol. rxn07744, no gene assigned.
- NADH + O2 + H+ + Paraxanthine => H2O + NAD + Formaldehyde + 1-Methylxanthine in the cytosol. rxn07749, no gene assigned.
- NADPH + O2 + H+ + Paraxanthine => H2O + NADP + Formaldehyde + 1-Methylxanthine in the cytosol. rxn07750, no gene assigned.
- S-Adenosyl-L-methionine + Paraxanthine => S-Adenosyl-homocysteine + Caffeine in the cytosol. S-adenosyl-L-methionine:1,7-dimethylxanthine N3-methyltransferase, no gene assigned.
- NADPH + O2 + H+ + Caffeine => H2O + NADP + Formaldehyde + Theobromine in the cytosol. rxn07746, no gene assigned.
- NADPH + O2 + H+ + Theobromine => H2O + NADP + Formaldehyde + 3-Methylxanthine in the cytosol. rxn07754, no gene assigned.

Subsystem: Caffeine metabolism